One subsystem of Path2Models BMID000000142078, a genome-scale metabolic model of Dehalococcoides mccartyi BTF08: 22 reactions and 25 genes.
The model assigns no subsystems; reactions are grouped by the KEGG pathway of their KEGG reaction, so a group may be only a fragment of its pathway. Arrows are two-way because the pipeline did not curate directions.

1. 10-Formyltetrahydrofolate:L-methionyl-tRNA N-formyltransferase, EC 2.1.2.9
   (6S)-5,6,7,8-tetrahydrofolate + N-formylmethionyl-tRNA(fMet) <=> 10-formyltetrahydrofolate(2-) + Met-tRNA(Met)  (intracellular)
   Genes: btf_1582

2. L-Methionine:tRNAMet ligase (AMP-forming), EC 6.1.1.10
   H(+) + diphosphate(3-) + AMP + Met-tRNA(Met) <=> ATP + L-methionine zwitterion + tRNA(Met)  (intracellular)
   Genes: btf_355

3. L-Cysteine:tRNA(Cys) ligase (AMP-forming), EC 6.1.1.16
   H(+) + ATP + L-cysteine zwitterion + tRNA(Cys) <=> diphosphate(3-) + AMP + L-cysteinyl-tRNA(Cys)  (intracellular)
   Genes: btf_58

4. L-glutamate:tRNA(Glu) ligase (AMP-forming), EC 6.1.1.17, 6.1.1.24
   ATP + L-glutamate + tRNA(Glu) <=> diphosphate(3-) + AMP + L-glutamyl-tRNA(Glu)  (intracellular)
   Genes: btf_1243

5. Glu-tRNA(Gln):L-glutamine amido-ligase(ADP-forming), EC 6.3.5.7
   H2O + ATP + L-glutamine zwitterion + L-glutamyl-tRNA(Glu) <=> 2 H(+) + ADP + L-glutamate + Gln-tRNA(Gln) + phosphate  (intracellular)
   Genes: btf_1212 or btf_1213 or btf_1501

6. Asp-tRNA(Asn):L-glutamine amido-ligase (ADP-forming), EC 6.3.5.6
   H2O + ATP + L-glutamine zwitterion + L-aspartyl-tRNA(Asn) <=> 2 H(+) + ADP + L-glutamate + Asn-tRNA(Asn) + phosphate  (intracellular)
   Genes: btf_1212 or btf_1213 or btf_1501

7. L-Isoleucine:tRNA(Ile) ligase (AMP-forming), EC 6.1.1.5
   H(+) + diphosphate(3-) + AMP + L-isoleucyl-tRNA(Ile) <=> L-isoleucine zwitterion + ATP + tRNA(Ile)  (intracellular)
   Genes: btf_991

8. L-Histidine:tRNA(His) ligase (AMP-forming), EC 6.1.1.21
   H(+) + diphosphate(3-) + AMP + L-histidyl-tRNA(His) <=> L-histidine zwitterion + ATP + tRNA(His)  (intracellular)
   Genes: btf_6 or btf_767

9. L-Phenylalanine:tRNA(Ala) ligase (AMP-forming), EC 6.1.1.20
   H(+) + diphosphate(3-) + AMP + L-phenylalanyl-tRNA(Phe) <=> ATP + tRNA(Phe) + L-phenylalanine  (intracellular)
   Genes: btf_333 or btf_334

10. L-Arginine:tRNA(Arg) ligase (AMP-forming), EC 6.1.1.19
   2 H(+) + diphosphate(3-) + AMP + Arg-tRNA(Arg) <=> ATP + L-argininium(1+) + tRNA(Arg)  (intracellular)
   Genes: btf_1148

11. glycine:tRNA(Gly) ligase (AMP-forming), EC 6.1.1.14
   H(+) + diphosphate(3-) + AMP + glycyl-tRNA(Gly) <=> glycine + ATP + tRNA(Gly)  (intracellular)
   Genes: btf_710

12. L-Aspartate:tRNA(Asp) ligase (AMP-forming), EC 6.1.1.12, 6.1.1.23
   ATP + L-aspartate(1-) + tRNA(Asp) <=> diphosphate(3-) + AMP + L-aspartyl-tRNA(Asn)  (intracellular)
   Genes: btf_630

13. L-Serine:tRNA(Ser) ligase (AMP-forming), EC 6.1.1.11
   H(+) + diphosphate(3-) + AMP + L-seryl-tRNA(Ser) <=> ATP + L-serine + tRNA(Ser)  (intracellular)
   Genes: btf_538

14. L-serine:tRNASec ligase (AMP-forming), EC 6.1.1.11
   H(+) + ATP + L-serine + tRNA(Sec) <=> diphosphate(3-) + AMP + L-seryl-tRNA(Sec)  (intracellular)
   Genes: btf_538

15. L-Valine:tRNAVal ligase (AMP-forming), EC 6.1.1.9
   H(+) + diphosphate(3-) + AMP + L-valyl-tRNA(Val) <=> L-valine zwitterion + ATP + tRNA(Val)  (intracellular)
   Genes: btf_396

16. L-Alanine:tRNA(Ala) ligase (AMP-forming), EC 6.1.1.7
   H(+) + diphosphate(3-) + AMP + Ala-tRNA(Ala) <=> ATP + L-alanine zwitterion + tRNA(Ala)  (intracellular)
   Genes: btf_48

17. L-Lysine:tRNALys ligase (AMP-forming), EC 6.1.1.6
   H(+) + ATP + L-lysinium(1+) + MNXM95609 <=> diphosphate(3-) + AMP + L-lysyl-tRNA(Lys)  (intracellular)
   Genes: btf_539 or btf_790

18. L-Leucine:tRNA(Leu) ligase (AMP-forming), EC 6.1.1.4
   H(+) + diphosphate(3-) + AMP + Leu-tRNA(Leu) <=> L-leucine zwitterion + ATP + tRNA(Leu)  (intracellular)
   Genes: btf_134

19. L-Threonine:tRNA(Thr) ligase (AMP-forming), EC 6.1.1.3
   H(+) + diphosphate(3-) + AMP + L-threonyl-tRNA(Thr) <=> L-threonine zwitterion + ATP + tRNA(Thr)  (intracellular)
   Genes: btf_675

20. L-Tryptophan -tRNA(Trp) ligase (AMP-forming), EC 6.1.1.2
   H(+) + diphosphate(3-) + AMP + L-tryptophyl-tRNA(Trp) <=> ATP + tRNA(Trp) + L-tryptophan zwitterion  (intracellular)
   Genes: btf_1221

21. L-Tyrosine:tRNA(Tyr) ligase (AMP-forming), EC 6.1.1.1
   H(+) + diphosphate(3-) + AMP + L-tyrosyl-tRNA(Tyr) <=> ATP + L-tyrosine zwitterion + tRNA(Tyr)  (intracellular)
   Genes: btf_563

22. L-proline:tRNA(Pro) ligase (AMP-forming), EC 6.1.1.15
   H(+) + diphosphate(3-) + AMP + L-prolyl-tRNA(Pro) <=> L-proline + ATP + tRNA(Pro)  (intracellular)
   Genes: btf_336

Genes: btf_1582, btf_1243, btf_991, btf_6, btf_767, btf_333, btf_334, btf_1148, btf_58, btf_710, btf_630, btf_538, btf_355, btf_396, btf_48, btf_539, btf_790, btf_134, btf_675, btf_1221, btf_563, btf_336, btf_1212, btf_1213, btf_1501

Subsystem: Aminoacyl-tRNA biosynthesis